Ubiquinone and other terpenoid-quinone biosynthesis in Bacteroides ovatus
Subsystem of 28116.7 (emmamglass/PATHGENN), a genome-scale metabolic model of Bacteroides ovatus. It holds 20 reactions and 26 genes.
The model file names no subsystems; reactions are grouped by the subsystem or pathway that their identifiers have in BiGG, VMH, KEGG or MetaCyc, so a group may be only a fragment of its pathway.
The model names genes by KEGG entries, such as euz:DVS28_a0876. These are probably homologs, not this organism's own genes.

- S-Adenosyl-L-methionine + 2-Octaprenyl-3-methyl-5-hydroxy-6-methoxy-1,4-benzoquinone <-> S-Adenosyl-homocysteine + 3 H+ + Ubiquinone-8 in the cytosol. R05614 (EC 2.1.1.64), encoded by euz:DVS28_a0876 or samy:DB32_003931.
- 2-Octaprenyl-6-hydroxyphenol + S-Adenosyl-L-methionine <-> 2-Octaprenyl-6-methoxyphenol + S-Adenosyl-homocysteine + H+ in the cytosol. S-Adenosyl-L-Methionine:3-(All-Trans-Octaprenyl)Benzene-1,2-Diol 2-O-Methyltransferase (EC 2.1.1.222), encoded by euz:DVS28_a0876 or samy:DB32_003931.
- 3-Polyprenylcatechol + S-Adenosyl-L-methionine <-> 2-Polyprenyl-6-methoxyphenol + S-Adenosyl-homocysteine + H+ in the cytosol. S-Adenosyl-L-Methionine:3-Polyprenylcatechol 1-O-Methyltransferase; (EC 2.1.1.-, 2.1.1.222), encoded by euz:DVS28_a0876 or samy:DB32_003931.
- 2-Polyprenyl-3-methyl-5-hydroxy-6-methoxy-1,4-benzoquinone + S-Adenosyl-L-methionine <-> Q + S-Adenosyl-homocysteine in the cytosol. R08781 (EC 2.1.1.114, 2.1.1.64), encoded by euz:DVS28_a0876 or samy:DB32_003931.
- 2-Polyprenyl-6-methoxy-1,4-benzoquinone + S-Adenosyl-L-methionine <-> 2-Polyprenyl-3-methyl-6-methoxy-1,4-benzoquinone + S-Adenosyl-homocysteine + H+ in the cytosol. R08774 (EC 2.1.1.201), encoded by fbu:UJ101_01854 or boa:Bovatus_04501.
- S-Adenosyl-L-methionine + 2dmmq7 <-> mql7 + S-Adenosyl-homocysteine + H+ in the cytosol. S-Adenosyl-L-Methione:Demethylmenaquinone Methyltransferase (EC 2.1.1.163), encoded by fbu:UJ101_01854 or boa:Bovatus_04501.
- Demethylmenaquinol + S-Adenosyl-L-methionine <-> Menaquinol + S-Adenosyl-homocysteine + H+ in the cytosol. S-adenosyl-L-methione:demethylmenaquinol methyltransferase (EC 2.1.1.163), encoded by fbu:UJ101_01854 or boa:Bovatus_04501.
- NADH + H+ + mql7 <-> NAD + Menaquinol in the cytosol. Nadh:Menaquinone Oxidoreductase (EC 1.6.5.2), encoded by bbp:BBPR_1114 or dat:HRM2_16600 or bcz:BCE33L3128 or slim:SCL_2206.
- L-Tyrosine + 2-Oxoglutarate <-> p-hydroxyphenylpyruvate + L-Glutamate in the cytosol. Tyrosine Transaminase (EC 2.6.1.1, 2.6.1.5, 2.6.1.57), encoded by metf:CFE53_03530 or boa:Bovatus_03503 or boa:Bovatus_02396 or boa:Bovatus_01560 or boa:Bovatus_00097.
- Chorismate -> 4-Hydroxybenzoate + Pyruvate in the cytosol. chorismate pyruvate-lyase (4-hydroxybenzoate-forming) (EC 4.1.3.40), encoded by tmb:Thimo_0664.
- 4-Hydroxybenzoyl-CoA + H2O -> CoA + H+ + 4-Hydroxybenzoate in the cytosol. 4-Hydroxybenzoyl-CoA hydrolase (EC 3.1.2.23), encoded by maq:Maqu_1703 or bcu:BCAH820_3039 or vap:Vapar_1512.
- 2-Octaprenyl-6-methoxy-1,4-benzoquinone + S-Adenosyl-L-methionine -> 2-Octaprenyl-3-methyl-6-methoxy-1,4-benzoquinone + S-Adenosyl-homocysteine + H+ in the cytosol. rxn03397_c (EC 2.1.1.201), encoded by fbu:UJ101_01854 or boa:Bovatus_04501.
- SHCHC -> H2O + Succinylbenzoate in the cytosol. (1R,6R)-6-hydroxy-2-succinylcyclohexa-2,4-diene-1-carboxylate hydrolyase (2-succinylbenzoate-forming) (EC 4.2.1.113), encoded by pmz:HMPREF0659_A6052.
- Succinylbenzoate + ATP + CoA -> Succinylbenzoyl-CoA + PPi + AMP + H+ in the cytosol. O-Succinylbenzoate:CoA ligase (AMP-forming) (EC 6.2.1.26), encoded by prl:BCB70_01020 or boa:Bovatus_04937.
- Succinylbenzoyl-CoA + H+ <-> 1,4-Dihydroxy-2-naphthoyl-CoA + H2O in the cytosol. Naphthoate Synthase (EC 4.1.3.36), encoded by boa:Bovatus_04935.
- H2O + 1,4-Dihydroxy-2-naphthoyl-CoA -> CoA + H+ + 1-4-Dihydroxy-2-naphthoate in the cytosol. 1,4-dihydroxy-2-naphthoyl-CoA hydrolase (EC 3.1.2.28), encoded by pet:PEIBARAKI_6760.
- 1-4-Dihydroxy-2-naphthoate + Phytyl diphosphate -> Demethylphylloquinone + CO2 + PPi + 2 H+ in the cytosol. rxn04673 (EC 2.5.1.-), encoded by boa:Bovatus_01956.
- S-Adenosyl-L-methionine + Demethylphylloquinone -> Vitamin K1 + S-Adenosyl-homocysteine + H+ in the cytosol. rxn04674 (EC 2.1.1.163), encoded by fbu:UJ101_01854 or boa:Bovatus_04501.
- Chorismate <-> Isochorismate in the cytosol. Menf (EC 5.4.4.2, 5.4.99.6), encoded by boa:Bovatus_04933.
- Isochorismate + 2-Oxoglutarate + H+ -> 2-Succinyl-5-enolpyruvyl-6-hydroxy-3-cyclohexene-1-carboxylate + CO2 in the cytosol. Sephchc Synthase (EC 2.2.1.9), encoded by tpi:TREPR_2540 or boa:Bovatus_04934.

Genes: euz:DVS28_a0876, samy:DB32_003931, boa:Bovatus_01956, tpi:TREPR_2540, boa:Bovatus_04934, metf:CFE53_03530, boa:Bovatus_03503, boa:Bovatus_02396, boa:Bovatus_01560, boa:Bovatus_00097, tmb:Thimo_0664, boa:Bovatus_04935, maq:Maqu_1703, bcu:BCAH820_3039, vap:Vapar_1512, prl:BCB70_01020, boa:Bovatus_04937, fbu:UJ101_01854, boa:Bovatus_04501, pet:PEIBARAKI_6760, bbp:BBPR_1114, dat:HRM2_16600, bcz:BCE33L3128, slim:SCL_2206, pmz:HMPREF0659_A6052, boa:Bovatus_04933